Genome-scale model of Yarrowia lipolytica W29 (yhong075-sketch/iyali26_gem): Pentose phosphate pathway
Organism: Yarrowia lipolytica
13 reactions and 13 genes.

reaction | equation | compartment | EC | gene rule | PMID
deoxyribokinase | ATP + 2-deoxy-D-ribose -> ADP + 2-deoxy-D-ribose 5-phosphate | cytoplasm | 2.7.1.15 | YALI1_B19576g | -
ribokinase | ATP + D-ribose -> ADP + ribose-5-phosphate | cytoplasm | 2.7.1.15 | YALI1_B19576g | -
ribose-5-phosphate isomerase | D-ribulose 5-phosphate <-> ribose-5-phosphate | cytoplasm | 5.3.1.6 | COBRAProtein609 or COBRAProtein610 | -
transketolase 1 | ribose-5-phosphate + D-xylulose 5-phosphate <-> glyceraldehyde 3-phosphate + sedoheptulose 7-phosphate + 2 H+_p+1 | cytoplasm | 2.2.1.1 | COBRAProtein646 or YALI1_D02625g | -
transketolase 2 | D-erythrose 4-phosphate + D-xylulose 5-phosphate <-> D-fructose 6-phosphate + glyceraldehyde 3-phosphate + 4 H+_p+1 | cytoplasm | 2.2.1.1 | COBRAProtein646 or YALI1_D02625g | -
ATP:D-Gluconate 6-phosphotransferase | ATP + D-gluconate + H+_p+1 -> ADP + 6-phospho-D-gluconate | cytoplasm | 2.7.1.12 | YALI1_F11199g | -
phosphogluconate dehydrogenase | NADP(+)_C21H28N7O17P3 + 6-phospho-D-gluconate -> NADPH + CO2 + D-ribulose 5-phosphate + H+_p+1 | cytoplasm | 1.1.1.44 | YALI1_B20462g | -
D-Gluconate:NADP+ 5-oxidoreductase | H+_p+1 + NADPH + 5-Keto-D-Gluconic Acid -> NADP(+)_C21H28N7O17P3 + D-gluconate | cytoplasm | 1.1.1.-, 1.1.1.69 | - | -
glucose 6-phosphate dehydrogenase | NADP(+)_C21H28N7O17P3 + D-glucose 6-phosphate -> H+_p+1 + NADPH + 6-O-phosphono-D-glucono-1,5-lactone | cytoplasm | 1.1.1.49, 1.1.1.47, 1.1.1.363 | COBRAProtein359 | -
6-phosphogluconolactonase | H2O + 6-O-phosphono-D-glucono-1,5-lactone -> 6-phospho-D-gluconate | cytoplasm | 3.1.1.31 | YALI1_C26276g or COBRAProtein70 | -
ribulose 5-phosphate 3-epimerase | D-ribulose 5-phosphate <-> D-xylulose 5-phosphate | cytoplasm | 5.1.3.1 | YALI1_C16621g | -
transaldolase | glyceraldehyde 3-phosphate + sedoheptulose 7-phosphate <-> D-erythrose 4-phosphate + D-fructose 6-phosphate | cytoplasm | 2.2.1.2 | YALI1_F20914g | -
phosphofructokinase (s7p) | ATP + sedoheptulose 7-phosphate -> ADP + sedoheptulose 1,7-bisphosphate | cytoplasm | 2.7.1.11 | COBRAProtein563 | -

Genes: YALI1_C26276g, COBRAProtein70, YALI1_B19576g, COBRAProtein359, COBRAProtein563, YALI1_B20462g, COBRAProtein609, COBRAProtein610, YALI1_C16621g, YALI1_F20914g, COBRAProtein646, YALI1_D02625g, YALI1_F11199g